AGORA2 Blautia hydrogenotrophica DSM 10507: Tyrosine metabolism
Organism: Blautia hydrogenotrophica DSM 10507
4 reactions and 21 genes.

1. 4-hydroxyphenylacetate decarboxylase (4HPHACDC), EC 4.1.1.83
   4-hydroxyphenylacetate → CO2 + p-Cresol  (cytosol)
   Genes: 476272.5.2461_39.peg or 476272.5.2462_40.peg or 476272.5.3272_40.peg or 476272.5.3273_39.peg

2. 2,4-dihydroxyhept-2-ene-1,7-dioic acid aldolase (DHEDAA), EC 4.1.2.52
   2,4-Dihydroxyhept-2-enedioate → Pyruvate + Succinic semialdehyde  (cytosol)
   Genes: 476272.5.peg.3030 or 476272.5.peg.714

3. prephenate dehydrogenase (PPND), EC 1.3.1.12
   NAD+ + Prephenate → 3-(4-hydroxyphenyl)pyruvate + CO2 + NADH  (cytosol)
   Genes: 476272.5.1500_15.peg

4. Tyrosine Transaminase (TYRTA), EC 2.6.1.1, 2.6.1.5, 2.6.1.57, 2.6.1.9
   2-Oxoglutarate + L-tyrosine ⇌ 3-(4-hydroxyphenyl)pyruvate + L-glutamate  (cytosol)
   Genes: 476272.5.1072_21.peg or 476272.5.1332_21.peg or 476272.5.1445_16_21.peg or 476272.5.1445_16_21.peg or 476272.5.1754_21.peg or 476272.5.1822_21.peg or 476272.5.1919_21.peg or 476272.5.2176_21.peg or 476272.5.2996_17_20.peg or 476272.5.2996_17_20.peg or 476272.5.3068_20.peg or 476272.5.336_21.peg or 476272.5.473_21.peg or 476272.5.673_21.peg or 476272.5.873_21.peg or 476272.5.894_20.peg